glycine betaine degradation II (mammalian) in Brevibacterium linens
Subsystem of Brevibacterium_linens_Metacyc (JunGeng/Microbiota-D3), a genome-scale metabolic model of Brevibacterium linens. It holds 3 reactions and 4 genes.

1. serine hydroxymethyltransferase;5,10-methylenetetrahydrofolate:glycine hydroxymethyltransferase (GLYOHMETRANS-RXN), EC 2.1.2.1
   L-serine + H4PteGlun <=> glycine + (-)CH2H4folate + H2O  (system)
   Genes: WP_039206289.1 or WP_062860492.1

2. betaine--homocysteine S-methyltransferase;glycine betaine-homocysteine methyltransferase;betaine-homocysteine S-methyltransferase;glycine betaine transmethylase (2.1.1.5-RXN), EC 2.1.1.5
   glycine betaine + L-homocysteine => N,N-dimethylglycine + L-methionine  (system)
   Genes: WP_062862095.1

3. dimethylglycine dehydrogenase (DIMETHYLGLYCINE-DEHYDROGENASE-RXN), EC 1.5.8.4
   N,N-dimethylglycine + ETF-Oxidized + H+ + H4PteGlun => ETF-Reduced + (-)CH2H4folate + sarcosine  (system)
   Genes: WP_062860516.1